A KEGG organism pathway
Organism: Micromonospora sp. L5 (Prokaryotes > Bacteria > Actinomycetota > Micromonospora)
Derived from the reference map by orthology, which does not show that the pathway is active here.

Reaction sequence 1
(1) L-Aspartate => 4-Phospho-L-aspartate. ATP + L-Aspartate <=> ADP + 4-Phospho-L-aspartate (R00480, EC 2.7.2.4). Catalysed by aspartate kinase: ML5_2556.
(2) 4-Phospho-L-aspartate => L-Aspartate 4-semialdehyde. L-Aspartate 4-semialdehyde + Orthophosphate + NADP+ <=> 4-Phospho-L-aspartate + NADPH + H+ (R02291, EC 1.2.1.11). Catalysed by aspartate-semialdehyde dehydrogenase: ML5_2557, ML5_3296.
(3) L-Aspartate 4-semialdehyde => (2S,4S)-4-Hydroxy-2,3,4,5-tetrahydrodipicolinate. L-Aspartate 4-semialdehyde + Pyruvate <=> (2S,4S)-4-Hydroxy-2,3,4,5-tetrahydrodipicolinate + H2O (R10147, EC 4.3.3.7). Catalysed by 4-hydroxy-tetrahydrodipicolinate synthase: ML5_1755, ML5_5719.
(4) (2S,4S)-4-Hydroxy-2,3,4,5-tetrahydrodipicolinate => 2,3,4,5-Tetrahydrodipicolinate. 2,3,4,5-Tetrahydrodipicolinate + NAD+ + H2O <=> (2S,4S)-4-Hydroxy-2,3,4,5-tetrahydrodipicolinate + NADH + H+ (R04198, EC 1.17.1.8). Catalysed by 4-hydroxy-tetrahydrodipicolinate reductase: ML5_1747. Alternatively: 2,3,4,5-Tetrahydrodipicolinate + NADP+ + H2O <=> (2S,4S)-4-Hydroxy-2,3,4,5-tetrahydrodipicolinate + NADPH + H+ (R04199, EC 1.17.1.8). Catalysed by 4-hydroxy-tetrahydrodipicolinate reductase: ML5_1747.
(5) 2,3,4,5-Tetrahydrodipicolinate => N-Succinyl-2-L-amino-6-oxoheptanedioate. Succinyl-CoA + 2,3,4,5-Tetrahydrodipicolinate + H2O <=> CoA + N-Succinyl-2-L-amino-6-oxoheptanedioate (R04365, EC 2.3.1.117). Catalysed by 2,3,4,5-tetrahydropyridine-2,6-dicarboxylate N-succinyltransferase: ML5_2981.
(6) N-Succinyl-2-L-amino-6-oxoheptanedioate <=> N-Succinyl-LL-2,6-diaminoheptanedioate. N-Succinyl-LL-2,6-diaminoheptanedioate + 2-Oxoglutarate <=> N-Succinyl-2-L-amino-6-oxoheptanedioate + L-Glutamate (R04475, EC 2.6.1.17). Catalysed by acetylornithine/N-succinyldiaminopimelate aminotransferase: ML5_2486; N-succinyldiaminopimelate aminotransferase: ML5_0548.
(7) N-Succinyl-LL-2,6-diaminoheptanedioate => LL-2,6-Diaminoheptanedioate. N-Succinyl-LL-2,6-diaminoheptanedioate + H2O <=> Succinate + LL-2,6-Diaminoheptanedioate (R02734, EC 3.5.1.18). Catalysed by succinyl-diaminopimelate desuccinylase: ML5_2982, ML5_3223.
(8) LL-2,6-Diaminoheptanedioate <=> meso-2,6-Diaminoheptanedioate (R02735, EC 5.1.1.7). Catalysed by diaminopimelate epimerase: ML5_1811.
(9) meso-2,6-Diaminoheptanedioate => L-Lysine. meso-2,6-Diaminoheptanedioate <=> L-Lysine + CO2 (R00451, EC 4.1.1.20). Catalysed by diaminopimelate decarboxylase: ML5_3151, ML5_4338, ML5_4554, ML5_5777.

Further reactions
- 2-Oxoadipate <=> L-2-Aminoadipate. L-2-Aminoadipate + 2-Oxoglutarate <=> 2-Oxoadipate + L-Glutamate (R01939, EC 2.6.1.39). Catalysed by 2-aminoadipate transaminase: ML5_6135, ML5_6250.
- meso-2,6-Diaminoheptanedioate => UDP-N-acetylmuramoyl-L-alanyl-gamma-D-glutamyl-meso-2,6-diaminopimelate. ATP + UDP-N-acetylmuramoyl-L-alanyl-D-glutamate + meso-2,6-Diaminoheptanedioate <=> ADP + Orthophosphate + UDP-N-acetylmuramoyl-L-alanyl-gamma-D-glutamyl-meso-2,6-diaminopimelate (R02788, EC 6.3.2.13). Catalysed by UDP-N-acetylmuramoyl-L-alanyl-D-glutamate--2,6-diaminopimelate ligase: ML5_3826.
- UDP-N-acetylmuramoyl-L-alanyl-gamma-D-glutamyl-meso-2,6-diaminopimelate => UDP-N-acetylmuramoyl-L-alanyl-D-glutamyl-6-carboxy-L-lysyl-D-alanyl-D-alanine. ATP + UDP-N-acetylmuramoyl-L-alanyl-gamma-D-glutamyl-meso-2,6-diaminopimelate + D-Alanyl-D-alanine <=> ADP + Orthophosphate + UDP-N-acetylmuramoyl-L-alanyl-D-glutamyl-6-carboxy-L-lysyl-D-alanyl-D-alanine (R04617, EC 6.3.2.10). Catalysed by UDP-N-acetylmuramoyl-tripeptide--D-alanyl-D-alanine ligase: ML5_3827.
- L-Homoserine <=> L-Aspartate 4-semialdehyde. L-Homoserine + NAD+ <=> L-Aspartate 4-semialdehyde + NADH + H+ (R01773, EC 1.1.1.3). Catalysed by homoserine dehydrogenase: ML5_3152.
- L-Homoserine <=> L-Aspartate 4-semialdehyde. L-Homoserine + NADP+ <=> L-Aspartate 4-semialdehyde + NADPH + H+ (R01775, EC 1.1.1.3). Catalysed by homoserine dehydrogenase: ML5_3152.

Name of this pathway: Lysine biosynthesis - Micromonospora sp. L5
KEGG pathway mil00300
Class: Metabolism > Amino acid metabolism

Modules complete in this genome
- Lysine biosynthesis, succinyl-DAP pathway, aspartate => lysine (M00016)
